Alanine, aspartate and glutamate metabolism in an organism or community that the file does not name
Subsystem of bin44.fa_assembly.RAST.mdl (vicru93/Community-scale-metabolic-modelling-in-AD), a genome-scale metabolic model of an organism or community that the file does not name. It holds 12 reactions and 20 genes.
The model file names no subsystems; reactions are grouped by the subsystem or pathway that their identifiers have in BiGG, VMH, KEGG or MetaCyc, so a group may be only a fragment of its pathway.

- H2O + 2 ATP + CO2 + NH3 -> 2 ADP + Phosphate + 3 H+ + Carbamoylphosphate in the cytosol. Carbon-dioxide:ammonia ligase (ADP-forming,carbamate-phosphorylating) (EC 6.3.4.16), encoded by bin44.fa_assembly.RAST.CDS.157_mRNA and bin44.fa_assembly.RAST.CDS.157.
- H2O + L-Asparagine -> NH3 + L-Aspartate in the cytosol. L-Asparagine amidohydrolase (EC 3.5.1.1, 3.5.1.38), encoded by bin44.fa_assembly.RAST.CDS.331_mRNA and bin44.fa_assembly.RAST.CDS.331.
- 2-Oxoglutarate + L-Aspartate <-> L-Glutamate + Oxaloacetate in the cytosol. L-Aspartate:2-oxoglutarate aminotransferase (EC 2.6.1.1), encoded by bin44.fa_assembly.RAST.CDS.1368 and bin44.fa_assembly.RAST.CDS.1604_mRNA and bin44.fa_assembly.RAST.CDS.1604.
- L-Glutamine + D-fructose-6-phosphate <-> L-Glutamate + D-Glucosamine phosphate in the cytosol. L-glutamine:D-fructose-6-phosphate isomerase (deaminating) (EC 2.6.1.16), encoded by bin44.fa_assembly.RAST.CDS.2133_mRNA and bin44.fa_assembly.RAST.CDS.1629 and bin44.fa_assembly.RAST.CDS.2133 and bin44.fa_assembly.RAST.CDS.1629_mRNA.
- ATP + NH3 + L-Glutamate -> ADP + Phosphate + L-Glutamine + H+ in the cytosol. L-Glutamate:ammonia ligase (ADP-forming) (EC 6.3.1.2), encoded by bin44.fa_assembly.RAST.CDS.1028_mRNA and bin44.fa_assembly.RAST.CDS.1028.
- H2O + L-Glutamine -> NH3 + L-Glutamate in the cytosol. L-Glutamine amidohydrolase (EC 6.3.5.4, 6.3.5.5, 3.5.1.38, 3.5.1.2), encoded by bin44.fa_assembly.RAST.CDS.1947 and bin44.fa_assembly.RAST.CDS.1947_mRNA.
- H2O + NADP + L-Glutamate <-> NADPH + NH3 + 2-Oxoglutarate + H+ in the cytosol. L-Glutamate:NADP+ oxidoreductase (deaminating) (EC 1.4.1.3, 1.4.1.4), encoded by (bin44.fa_assembly.RAST.CDS.1425 and bin44.fa_assembly.RAST.CDS.1425_mRNA) or (bin44.fa_assembly.RAST.CDS.2021 and bin44.fa_assembly.RAST.CDS.2021_mRNA).
- NADP + 2 L-Glutamate <-> NADPH + 2-Oxoglutarate + L-Glutamine + H+ in the cytosol. L-Glutamate:NADP+ oxidoreductase (transaminating) (EC 1.4.1.13), encoded by bin44.fa_assembly.RAST.CDS.2021 and bin44.fa_assembly.RAST.CDS.2021_mRNA.
- 2 H2O + NADP + 1-Pyrroline-5-carboxylate <-> NADPH + L-Glutamate + H+ in the cytosol. (S)-1-pyrroline-5-carboxylate:NADP+ oxidoreductase (EC 1.5.1.12), encoded by bin44.fa_assembly.RAST.CDS.293.
- ATP + L-Aspartate + Citrulline -> PPi + AMP + 2 H+ + L-Argininosuccinate in the cytosol. L-Citrulline:L-aspartate ligase (AMP-forming) (EC 6.3.4.5), no gene assigned.
- L-Argininosuccinate -> L-Arginine + Fumarate in the cytosol. 2-(Nomega-L-arginino)succinate arginine-lyase (fumarate-forming) (EC 4.3.2.1), no gene assigned.
- NADH + NH3 + Pyruvate + H+ -> H2O + NAD + L-Alanine in the cytosol. L-Alanine:NAD+ oxidoreductase (deaminating) (EC 1.4.1.1), no gene assigned.

Genes: bin44.fa_assembly.RAST.CDS.2133_mRNA, bin44.fa_assembly.RAST.CDS.1629, bin44.fa_assembly.RAST.CDS.2133, bin44.fa_assembly.RAST.CDS.1629_mRNA, bin44.fa_assembly.RAST.CDS.1028_mRNA, bin44.fa_assembly.RAST.CDS.1028, bin44.fa_assembly.RAST.CDS.157_mRNA, bin44.fa_assembly.RAST.CDS.157, bin44.fa_assembly.RAST.CDS.1947, bin44.fa_assembly.RAST.CDS.1947_mRNA, bin44.fa_assembly.RAST.CDS.1425, bin44.fa_assembly.RAST.CDS.1425_mRNA, bin44.fa_assembly.RAST.CDS.2021, bin44.fa_assembly.RAST.CDS.2021_mRNA, bin44.fa_assembly.RAST.CDS.1368, bin44.fa_assembly.RAST.CDS.1604_mRNA, bin44.fa_assembly.RAST.CDS.1604, bin44.fa_assembly.RAST.CDS.331_mRNA, bin44.fa_assembly.RAST.CDS.331, bin44.fa_assembly.RAST.CDS.293